Pathway: Fatty acid degradation - Listeria ivanovii WSLC3009
KEGG pathway liw00071
Organism: Listeria ivanovii WSLC3009 (Prokaryotes > Bacteria > Bacilli > Listeria)
Projected from a reference pathway through KEGG orthologs, so not all of it need apply to this organism.
Only part of this genome's gene assignments is listed here.
Class: Metabolism > Lipid metabolism

Reactions
- 3-Oxohexanoyl-CoA <=> Butanoyl-CoA + Acetyl-CoA. Acetyl-CoA + Butanoyl-CoA <=> CoA + 3-Oxohexanoyl-CoA (R01177, EC 2.3.1.9). Catalysed by acetyl-CoA C-acetyltransferase: AX25_07360.
- Acetoacetyl-CoA <=> Acetyl-CoA. 2 Acetyl-CoA <=> CoA + Acetoacetyl-CoA (R00238, EC 2.3.1.9). Catalysed by acetyl-CoA C-acetyltransferase: AX25_07360.
- Primary alcohol <=> Aldehyde. Primary alcohol + NAD+ <=> Aldehyde + NADH + H+ (R00623, EC 1.1.1.1). Catalysed by acetaldehyde dehydrogenase / alcohol dehydrogenase: AX25_08525.
